A KEGG organism pathway
Organism: Brachyspira pilosicoli P43/6/78 (Prokaryotes > Bacteria > Spirochaetota > Brachyspira)
Derived from the reference map by orthology, which does not show that the pathway is active here.
Only part of this genome's gene assignments is listed here.

[Reaction sequence 1]
(1) L-Serine <=> O-Acetyl-L-serine. L-Serine + Acetyl-CoA <=> O-Acetyl-L-serine + CoA (R00586, EC 2.3.1.30). Catalysed by serine O-acetyltransferase: BPP43_01845.
(2) O-Acetyl-L-serine + Hydrogen sulfide => L-Cysteine. O-Acetyl-L-serine + Hydrogen sulfide <=> L-Cysteine + Acetate (R00897, EC 2.5.1.47). Catalysed by cysteine synthase: BPP43_01840.

[Reaction sequence 2 (genes listed for only part of it)]
(1) L-Aspartate => 4-Phospho-L-aspartate. ATP + L-Aspartate <=> ADP + 4-Phospho-L-aspartate (R00480, EC 2.7.2.4). Catalysed by aspartate kinase: BPP43_10370.
(2) 4-Phospho-L-aspartate => L-Aspartate 4-semialdehyde. L-Aspartate 4-semialdehyde + Orthophosphate + NADP+ <=> 4-Phospho-L-aspartate + NADPH + H+ (R02291, EC 1.2.1.11). Catalysed by aspartate-semialdehyde dehydrogenase: BPP43_09265.
(3) L-Aspartate 4-semialdehyde <=> L-Homoserine. L-Homoserine + NAD+ <=> L-Aspartate 4-semialdehyde + NADH + H+ (R01773, EC 1.1.1.3). Catalysed by homoserine dehydrogenase: BPP43_02795. Alternatively: L-Homoserine + NADP+ <=> L-Aspartate 4-semialdehyde + NADPH + H+ (R01775, EC 1.1.1.3). Catalysed by homoserine dehydrogenase: BPP43_02795.
(4) L-Homoserine <=> O-Succinyl-L-homoserine. Succinyl-CoA + L-Homoserine <=> CoA + O-Succinyl-L-homoserine (R01777, EC 2.3.1.46). Catalysed by homoserine O-acetyltransferase/O-succinyltransferase: BPP43_06505.
(5) O-Succinyl-L-homoserine => L-Cystathionine. Reaction R03260.
(6) From the product of step 3: L-Homoserine => O-Phospho-L-homoserine. ATP + L-Homoserine <=> ADP + O-Phospho-L-homoserine (R01771, EC 2.7.1.39). Catalysed by homoserine kinase: BPP43_01790.
(7) O-Phospho-L-homoserine => L-Cystathionine. Reaction R13363.
(8) L-Cystathionine => L-Homocysteine. L-Cystathionine + H2O <=> L-Homocysteine + Ammonia + Pyruvate (R01286, EC 4.4.1.13). Catalysed by cysteine-S-conjugate beta-lyase: BPP43_00825.
(9) L-Homocysteine => L-Methionine. 5-Methyltetrahydrofolate + L-Homocysteine <=> Tetrahydrofolate + L-Methionine (R00946, EC 2.1.1.13). Catalysed by 5-methyltetrahydrofolate--homocysteine methyltransferase: BPP43_01130, BPP43_01135.

[Further reactions]
* L-Methionine => S-Adenosyl-L-methionine. Orthophosphate + Diphosphate + S-Adenosyl-L-methionine <=> ATP + L-Methionine + H2O (R00177, EC 2.5.1.6). Catalysed by S-adenosylmethionine synthetase: BPP43_04625.
* 5'-Methylthioadenosine => 5-Methylthio-D-ribose. 5'-Methylthioadenosine + H2O <=> Adenine + 5-Methylthio-D-ribose (R01401, EC 3.2.2.9). Catalysed by adenosylhomocysteine nucleosidase: BPP43_04175, BPP43_04185, BPP43_04635.
* 5-Methylthio-D-ribose => S-Methyl-5-thio-D-ribose 1-phosphate. ATP + 5-Methylthio-D-ribose <=> ADP + S-Methyl-5-thio-D-ribose 1-phosphate (R04143, EC 2.7.1.100). Catalysed by 5-methylthioribose kinase: mtnK (BPP43_03715).
* 5'-Methylthioadenosine => S-Methyl-5-thio-D-ribose 1-phosphate. 5'-Methylthioadenosine + Orthophosphate <=> Adenine + S-Methyl-5-thio-D-ribose 1-phosphate (R01402, EC 2.4.2.28). Catalysed by purine-nucleoside/S-methyl-5'-thioadenosine phosphorylase / adenosine deaminase: BPP43_02165.
* S-Methyl-5-thio-D-ribose 1-phosphate <=> S-Methyl-5-thio-D-ribulose 1-phosphate (R04420, EC 5.3.1.23). Catalysed by methylthioribose-1-phosphate isomerase: mtnA (BPP43_04225).
* S-Adenosyl-L-homocysteine => S-Ribosyl-L-homocysteine. S-Adenosyl-L-homocysteine + H2O <=> S-Ribosyl-L-homocysteine + Adenine (R00194, EC 3.2.2.9). Catalysed by adenosylhomocysteine nucleosidase: BPP43_04175, BPP43_04185, BPP43_04635.
* Methanethiol => L-Methionine. O-Acetyl-L-homoserine + Methanethiol <=> L-Methionine + Acetate (R00651, EC 2.5.1.49). Catalysed by O-acetylhomoserine (thiol)-lyase: BPP43_06510.
* L-Homoserine => O-Acetyl-L-homoserine. Acetyl-CoA + L-Homoserine <=> CoA + O-Acetyl-L-homoserine (R01776, EC 2.3.1.31). Catalysed by homoserine O-acetyltransferase/O-succinyltransferase: BPP43_06505.
* O-Acetyl-L-homoserine => L-Homocysteine. O-Acetyl-L-homoserine + Hydrogen sulfide <=> L-Homocysteine + Acetate (R01287, EC 2.5.1.49). Catalysed by O-acetylhomoserine (thiol)-lyase: BPP43_06510.
* O-Acetyl-L-homoserine => L-Homocysteine. O-Acetyl-L-homoserine + Thiosulfate + Thioredoxin + H+ <=> L-Homocysteine + Sulfite + Thioredoxin disulfide + Acetate (R02026). Catalysed by O-acetylhomoserine (thiol)-lyase: BPP43_06510.
* L-Cysteine <=> Pyruvate. L-Cysteine + H2O <=> Hydrogen sulfide + Pyruvate + Ammonia (R00782, EC 4.4.1.13). Catalysed by cysteine-S-conjugate beta-lyase: BPP43_00825.
* 3-Sulfino-L-alanine => 3-Sulfinylpyruvate. 3-Sulfino-L-alanine + 2-Oxoglutarate <=> 3-Sulfinylpyruvate + L-Glutamate (R02619, EC 2.6.1.1). Catalysed by aspartate aminotransferase: BPP43_01730.
* Mercaptopyruvate => 3-Mercaptolactate. 3-Mercaptolactate + NAD+ <=> Mercaptopyruvate + NADH + H+ (R03104, EC 1.1.1.27). Catalysed by L-lactate dehydrogenase: BPP43_03610.
* L-Cysteine <=> Mercaptopyruvate. L-Cysteine + 2-Oxoglutarate <=> Mercaptopyruvate + Glutamate (R00896, EC 2.6.1.1). Catalysed by aspartate aminotransferase: BPP43_01730.
* L-Cysteate <=> 3-Sulfopyruvate. L-Cysteate + 2-Oxoglutarate <=> 3-Sulfopyruvate + L-Glutamate (R02433, EC 2.6.1.1). Catalysed by aspartate aminotransferase: BPP43_01730.
* L-Cystine => Thiocysteine. L-Cystine + H2O <=> Pyruvate + Ammonia + Thiocysteine (R02408, EC 4.4.1.13). Catalysed by cysteine-S-conjugate beta-lyase: BPP43_00825.
* L-Serine => Dehydroalanine. L-Serine <=> Dehydroalanine + H2O (R00590, EC 4.3.1.17). Catalysed by L-serine dehydratase: BPP43_00755, BPP43_00760.
* 3-Phosphonooxypyruvate <=> 3-Phospho-D-glycerate. 3-Phospho-D-glycerate + NAD+ <=> 3-Phosphonooxypyruvate + NADH + H+ (R01513, EC 1.1.1.95). Catalysed by D-3-phosphoglycerate dehydrogenase / 2-oxoglutarate reductase: BPP43_01205.
* O-Phospho-L-serine => L-Cysteine. O-Phospho-L-serine + Hydrogen sulfide <=> L-Cysteine + Orthophosphate (R07274, EC 2.5.1.47). Catalysed by cysteine synthase: BPP43_01840.

This pathway is Cysteine and methionine metabolism - Brachyspira pilosicoli P43/6/78.
KEGG pathway bpip00270
Class: Metabolism > Amino acid metabolism

[Modules complete in this genome]
* Cysteine biosynthesis, serine => cysteine (M00021)
